Exchange and demand reactions in Escherichia coli (genome 562.59070)
Subsystem of BiGGr 562_59070, a genome-scale metabolic model of Escherichia coli (genome 562.59070). It holds 337 reactions.

Boundary reactions, extracellular space, both ways: hydrogenphosphate; carbon dioxide; iron(3+); hydron; manganese(2+); iron(2+); D-glucopyranose; zinc(2+); magnesium(2+); cob(I)alamin(1-); calcium(2+); nickel(2+); copper(2+); selenate; cobalt(2+); water; molybdate; sulfate; ammonium; potassium(1+); sodium(1+); chloride; dioxygen; tungstate; selenite(2-).
Boundary reactions, extracellular space, leaves the system: L-methionine; L-methionine (S)-S-oxide; N-acetyl-D-glucosamine; cellobiose; (R)-carnitine; hypoxanthine; L-isoleucine zwitterion; choline; (S)-lactate; L-leucine zwitterion; D-gluconate; nitrate; L-ornithinium(1+); L-glutamine; L-proline; glycerol; D-mannopyranose; adenine; gamma-aminobutyric acid; acetate; 2-oxoglutarate(2-); L-alanine; L-argininium(1+); L-aspartate(1-); pyruvate; succinate(2-); thymidine; D-ribofuranose; L-tyrosine; cytidine; 2'-deoxycytidine; fumarate(2-); D-glucitol; L-glutamate(1-); guanine; biotinate; 1,4-butanediammonium; spermidine(3+); thymine; xanthosine; 1-(5-hydroxy-2-oxo-2,3-dihydroimidazol-4-yl)urea; uracil; L-valine zwitterion; 7H-xanthine; 2'-deoxyguanosine; aldehydo-L-arabinose; beta-D-fructofuranose; alpha-D-galactose; D-xylopyranose; 2'-deoxyuridine; formate; glycine; dihydrogen; L-lysinium(1+); L-serine; thiamine(1+); L-tryptophan zwitterion; 2'-deoxyinosine; FMN; glutathione disulfide(2-); trimethylamine N-oxide; acetaldehyde; melibiose; sucrose; alpha,alpha-trehalose; palmitoleate; (R)-lactate; myristoleate; hydrogen sulfide; glutathionate(1-); meso-2,6-diaminopimelic acid dizwitterion; N-acetyl-beta-neuraminate; adenosine 5'-monophosphate(2-); dihydroxyacetone; alpha-L-fucose; D-Methionine; L-tartrate(2-); taurine; Maltopentaose; D-glyceraldehyde; D-glucopyranuronate; NMN(-); carbamimidic acid; beta-D-fructofuranose 6-phosphate(2-); L-rhamnopyranose; tetradecanoate; glycolate; D-glucopyranose 6-phosphate(2-); 2-dehydro-3-deoxy-D-gluconate; S-methyl-L-methionine; galactarate(2-); L-idonate; 3H-indole; trans-3-coumarate; acetoacetate; N-acetyl-D-mannosamine; aldehydo-D-galacturonate; adenosine; inosine; sn-glycerol 3-phosphate(2-); butyrate; lactose; octadecanoate; nicotinate; 2'-deoxyadenosine; D-serine; alpha-D-glucosamine 6-phosphate(1-); cadaverine(2+); oleate; cyanate; D-galactonate; glycine betaine; sulfite; L-ascorbic acid; beta-alanine; agmatinium(2+); myo-inositol hexakisphosphate(12-); hydrogenphosphite; hexanoate; L-lyxopyranose; N-Acetylmuramate; decanoate; aldehydo-D-allose; octanoate; 4-(trimethylammonio)butanoate; L-xylulose; GDP(3-); GTP(4-); trimethylammonium; D-fructofuranuronate; Maltotriose; cobinamide; Aerobactin; Coprogen; methane; cobamamide; propionate; nitric oxide; Flavin adenine dinucleotide oxidized; methanol; Fe(III)dicitrate; Fe(III)hydroxamate; Ferrichrome; Fe-enterobactin; Generic ferrioxamine-Fe-III; 3'-AMP(2-); guanosine 3'-monophosphate(2-); 3'-UMP(2-); D-glycerate; (enterobacterial common antigen)x4 core oligosaccharide lipid A.
Boundary reactions, extracellular space, leaves the system: (R)-malate(2-); mercury(2+); ferroheme b(2-); methanesulfonate; 2',3'-cyclic AMP(1-); 2',3'-cyclic GMP(1-); 2',3'-cyclic UMP(1-); sulfonatoacetate; butane-1-sulfonate; ethanesulfonate; tyraminium; IMP(2-); Fe(III)hydoxamate, unloaded; 2,3-diaminopropionate; cadmium(2+); enterobactin; Ferrichrome minus Fe(III); L-cysteinylglycine zwitterion; N,N'-diacetylchitobiose; guanosine 5'-monophosphate(2-); hydrogen peroxide; uridine 5'-monophosphate(2-); pyridoxaminium(1+); fructosyllysine(1+); Phosphoethanolamine KDO(2)-lipid (A); Hepta-acylated core oligosaccharide lipid A (E. coli); ethanolaminium(1+); hexadecanoate; D-glucarate(2-); D-alanine; D-mannitol; maltose; (R)-pantothenate; L-asparagine; citrate(3-); (S)-malate(2-); nitrite; 2-ammonio-2-deoxy-D-glucopyranose; myo-inositol; L-phenylalanine zwitterion; L-threonine zwitterion; uridine; dodecanoate; D-ribofuranose 5-phosphate(2-); glycerol 2-phosphate(2-); Hepta-acylated KDO(2)-lipid (A); cytidine 5'-monophosphate(2-); Maltohexaose; cytosine; ethanol; glycerophosphatidylethanolamine; phenylacetaldehyde; L-histidine zwitterion; dimethyl sulfoxide; (S)-propane-1,2-diol; 3-phenylpropionate; N-acetyl-alpha-D-glucosamine 1-phosphate(2-); galactitol; 1-phosphonato-alpha-D-glucuronate(3-); O-phosphonato-L-threonine(2-); formaldehyde; pyridoxine; N-acetyl-alpha-D-galactosamine; sulfur dioxide; dimethyl sulfide; N-acetyl-alpha-D-galactosamine 1-phosphate(2-); hydrogen cyanide; O(4)-phosphonatotyrosine(2-); UDP-N-acetyl-alpha-D-glucosamine(2-); UDP-N-acetyl-alpha-D-galactosamine(2-); UDP-alpha-D-glucose(2-); UDP-alpha-D-galactose(2-); UDP-alpha-D-glucuronate(3-); 1,4-alpha-D-glucan; O-phosphonato-L-serine(2-); 5'-xanthylate(2-); 2'-deoxyadenosine 5'-monophosphate(2-); 2'-deoxyinosine 5'-phosphate(2-); isethionate; arsenite(3-); thiocyanate; Ferric 2,3-dihydroxybenzoylserine; Ferroxamine minus Fe(3); choline alfoscerate; sn-glycero-3-phosphoglycerol(1-); 1-(sn-glycero-3-O-phosphonato)-1D-myo-inositol; sn-glycero-3-phosphoserine(1-); 2-phenylethanaminium; 3,4-dihydroxyphenylacetaldehyde; L-cysteine zwitterion; guanosine; orotate; 2-(alpha-D-mannosyl)-D-glycerate; L-methionine (R)-S-oxide; 2'-deoxyguanosine 5'-monophosphate(2-); (4-hydroxyphenyl)acetaldehyde; 3-(3-hydroxyphenyl)propanoate; alpha-D-mannose 6-phosphate(2-); Thiosulfate; dinitrogen oxide; Maltotetraose; D-alanyl-D-alanine zwitterion; dTMP(2-); (R)-lipoic acid; pyridoxal; D-glucopyranose 1-phosphate(2-); L-prolinylglycine zwitterion; beta-D-galactose; dUMP(2-); (R)-propane-1,2-diol; superoxide; alpha-D-galactose 1-phosphate(2-); 2'-deoxycytosine 5'-monophosphate(2-); 2',3'-cyclic CMP(1-); 3'-CMP(2-); 7H-purine-2,6,8-triol; shikimate; Coprogen unloaded (no Fe(III)); silver(1+); D-cysteine zwitterion; O-acetyl-L-serine; copper(1+); aerobactinate(3-); dopaminium(1+); D-tartrate(2-); L-galactonate; L-homoserine; (S)-carnitine; L-alanine-D-glutamate-meso-2,6-diaminoheptanedioate-D-alanine; 5-dehydro-D-gluconate; L-alanine-D-glutamate-meso-2,6-diaminoheptanedioate; psicosyllysine(1+); N-Acetyl-D-glucosamine(anhydrous)N-Acetylmuramic acid; propanal; L-alanyl-D-glutamate(1-); S-methyl-5-thio-D-ribofuranose; L-alanyl-L-glutamate(1-); tetracycline zwitterion; minocycline zwitterion; hydroquinone O-beta-D-glucopyranoside; D-xylonate; (2R,4S)-2-methyltetrahydrofuran-2,3,3,4-tetrol; doxorubicin; 3-sulfopropanediol(1-); caesium(1+); Fusidic acid; methylphosphonate(1-); chloramphenicol; novobiocin; 2-deoxy-D-glucopyranose.
Boundary reactions, extracellular space, leaves the system: 6-sulfo-alpha-D-quinovose(1-); N-(4-aminobenzoyl)-L-glutamate; rifampicin; 1-O-methyl-Beta-D-glucuronate; (-)-quinic acid; 3-hydroxypropionate.
Boundary reactions, cytosol, leaves the system: S-adenosyl-4-methylthio-2-oxobutanoate; 5-deoxy-D-ribose; oxamate; ammonioacetaldehyde; p-cresol; (2R,4S)-2-methyltetrahydrofuran-2,3,3,4-tetrol.